Beta-alanine metabolism in Staphylococcus aureus M0270
Subsystem of AGORA2 Staphylococcus aureus M0270, a genome-scale metabolic model of Staphylococcus aureus M0270, version 2.01. It holds 4 reactions and 3 genes.

1. Aminobutyraldehyde Dehydrogenase (ABUTD), EC 1.2.1.-, 1.2.1.19, 1.2.1.3
   4-Aminobutanal + H2O + NAD+ → 4-Aminobutanoate + 2 H+ + NADH  (cytosol)
   Genes: B957_RS09610 or B957_RS17665
   Rhea 19108; KEGG R02549; MetaNetX MNXR95191

2. 4-Aminobutyraldehyde:nad[c]+ oxidoreductase (ABUTR), EC 1.2.1.3
   4-Aminobutanal + H2O + NADP+ ⇌ 4-Aminobutanoate + 2 H+ + NADPH  (cytosol)
   Genes: B957_RS09610 or B957_RS17665
   MetaNetX MNXR14923

3. Aspartate 1-Decarboxylase (ASP1DC), EC 4.1.1.11, 4.1.1.15
   L-aspartate + H+ → beta-alanine + CO2  (cytosol)
   Genes: 1224924.3.425.peg
   Rhea 19500; KEGG R00489; MetaNetX MNXR96077

4. Beta-Aminopropion Aldehyde:NAD+ Oxidoreductase (BAMPPALDOX)
   beta-Aminopropion aldehyde + H2O + NAD+ → beta-alanine + 2 H+ + NADH  (cytosol)
   Genes: B957_RS09610 or B957_RS17665
   MetaNetX MNXR95891